One subsystem of Gut microbiome atlas model msp_0555, a genome-scale metabolic model of [Subdoligranulum] sp. CAG:314 & CIM:MAG 76 (metagenomic species pangenome msp_0555): 16 reactions.
The model file names no subsystems; reactions are grouped by the subsystem or pathway that their identifiers have in BiGG, VMH, KEGG or MetaCyc, so a group may be only a fragment of its pathway.

1. 2-Oxoglutaramate amidohydrolase, EC 3.5.1.3
   H2O + 2-Oxoglutaramate -> NH3 + 2-Oxoglutarate  (cytosol)

2. L-Glutamate:NADP+ oxidoreductase (transaminating), EC 1.4.1.13
   NADPH + 2-Oxoglutarate + L-Glutamine + H+ -> NADP + 2 L-Glutamate  (cytosol)

3. L-Glutamate:ammonia ligase (ADP-forming), EC 6.3.1.2
   ATP + NH3 + L-Glutamate -> ADP + Phosphate + L-Glutamine + H+  (cytosol)

4. L-Glutamine amidohydrolase, EC 3.5.1.2, 3.5.1.38, 6.3.5.5
   H2O + L-Glutamine -> NH3 + L-Glutamate  (cytosol)

5. L-Glutamate 1-carboxy-lyase, EC 4.1.1.15, 4.1.1.19
   L-Glutamate + H+ -> CO2 + GABA  (cytosol)

6. 4-Aminobutanoate:2-oxoglutarate aminotransferase, EC 2.6.1.19
   2-Oxoglutarate + GABA <-> L-Glutamate + 4-Oxobutanoate  (cytosol)

7. L-Aspartate:2-oxoglutarate aminotransferase, EC 2.6.1.1
   2-Oxoglutarate + L-Aspartate <-> L-Glutamate + Oxaloacetate  (cytosol)

8. L-Glutamine:D-fructose-6-phosphate aminotransferase (hexose, EC 2.6.1.16
   L-Glutamine + D-fructose-6-phosphate -> L-Glutamate + D-Glucosamine phosphate  (cytosol)

9. L-Glutamate:NADP+ oxidoreductase (deaminating), EC 1.4.1.3, 1.4.1.4
   NADPH + NH3 + 2-Oxoglutarate + H+ -> H2O + NADP + L-Glutamate  (cytosol)

10. 2-Oxosuccinamate amidohydrolase, EC 3.5.1.3
   H2O + 2-Oxosuccinamate -> NH3 + Oxaloacetate  (cytosol)

11. L-Alanine:glyoxylate aminotransferase, EC 2.6.1.44
   L-Alanine + Glyoxalate <-> Pyruvate + Glycine  (cytosol)

12. L-Aspartate:ammonia ligase (AMP-forming), EC 6.3.1.1
   ATP + NH3 + L-Aspartate -> PPi + AMP + L-Asparagine  (cytosol)

13. L-Asparagine amidohydrolase, EC 3.5.1.1, 3.5.1.38
   H2O + L-Asparagine -> NH3 + L-Aspartate  (cytosol)

14. L-Aspartate racemase, EC 5.1.1.13
   L-Aspartate <-> D-Aspartate  (cytosol)

15. L-Citrulline:L-aspartate ligase (AMP-forming), EC 6.3.4.5
   ATP + L-Aspartate + Citrulline <-> PPi + AMP + L-Argininosuccinate  (cytosol)

16. N-(L-Argininosuccinate) arginie-lyase, EC 4.3.2.1
   L-Argininosuccinate -> L-Arginine + Fumarate  (cytosol)

Subsystem: Alanine, aspartate and glutamate metabolism